1196171.3 (emmamglass/PATHGENN): Fatty acid elongation
Organism: Listeria monocytogenes serotype 4b str. 02-1103
9 reactions and 4 genes.
The model file names no subsystems; reactions are grouped by the subsystem or pathway that their identifiers have in BiGG, VMH, KEGG or MetaCyc, so a group may be only a fragment of its pathway.
Identifiers like dex:HWD60_13890 are KEGG genes, often of other species, which seem to stand in for this genome's matching genes.

1. Enoyl-Coa Hydratase (C8:0), EC 4.2.1.17, 4.2.1.74
   (S)-Hydroxyoctanoyl-CoA ⇌ (2E)-Octenoyl-CoA + H2O  (cytosol)
   Genes: dex:HWD60_13890

2. Enoyl-Coa Hydratase (C6:0), EC 4.2.1.-, 4.2.1.17, 4.2.1.74
   (S)-Hydroxyhexanoyl-CoA ⇌ (2E)-Hexenoyl-CoA + H2O  (cytosol)
   Genes: dex:HWD60_13890

3. Enoyl-Coa Hydratase (C14:0), EC 4.2.1.17, 4.2.1.74
   (S)-3-Hydroxytetradecanoyl-CoA ⇌ (2E)-Tetradecenoyl-CoA + H2O  (cytosol)
   Genes: dex:HWD60_13890

4. Enoyl-Coa Hydratase (C12:0), EC 4.2.1.17, 4.2.1.74
   (S)-3-Hydroxydodecanoyl-CoA ⇌ (2E)-Dodecenoyl-CoA + H2O  (cytosol)
   Genes: dex:HWD60_13890

5. Enoyl-Coa Hydratase (C10:0), EC 4.2.1.17, 4.2.1.74
   (S)-Hydroxydecanoyl-CoA ⇌ (2E)-Decenoyl-CoA + H2O  (cytosol)
   Genes: dex:HWD60_13890

6. (3S)-3-Hydroxyacyl-CoA hydro-lyase, EC 4.2.1.-, 4.2.1.134, 4.2.1.17
   (S)-3-Hydroxyacyl-CoA ⇌ trans-2-Enoyl-CoA + H2O  (cytosol)
   Genes: dex:HWD60_13890

7. Enoyl-Coa Hydratase (C16:0), EC 4.2.1.17, 4.2.1.74
   (S)-3-Hydroxyhexadecanoyl-CoA ⇌ (2E)-Hexadecenoyl-CoA + H2O  (cytosol)
   Genes: dex:HWD60_13890

8. Palmitoyl-Coa Deacylase, EC 3.1.2.2, 3.1.2.22
   H2O + Palmitoyl-CoA → CoA + H+ + Palmitate  (cytosol)
   Genes: nfl:COO91_01788 or vbc:C5Q97_20690

9. Acetyl-Coa C-Acyltransferase, Putative / 3-Ketoacyl-Coa Thiolase, Putative, EC 2.3.1.16, 2.3.1.9
   Acetyl-CoA + Butyryl-CoA ⇌ 3-Oxohexanoyl-CoA + CoA  (cytosol)
   Genes: lmf:LMOf2365_1433

Genes: dex:HWD60_13890, nfl:COO91_01788, vbc:C5Q97_20690, lmf:LMOf2365_1433